One subsystem of Listeria_monocytogenes_4a_L99 (opencobra/cobratoolbox), a genome-scale metabolic model of Listeria monocytogenes: 8 reactions and 10 genes.

- D-Fructose 1-phosphate <=> D-Glyceraldehyde + Dihydroxyacetone phosphate in the cytosol. D-Fructose 1-phosphate D-glyceraldehyde-3-phosphate-lyase (EC 4.1.2.13), encoded by 565047.3.peg.2224 or 565047.3.peg.2589.
- L-Rhamnulose 1-phosphate <=> Dihydroxyacetone phosphate + (S)-lactaldehyde in the cytosol. Rhamnulose-1-phosphate aldolase (EC 4.1.2.19), encoded by 565047.3.peg.2955.
- ATP + D-Fructose => H+ + ADP + D-Fructose 6-phosphate in the cytosol. hexokinase (D-fructose:ATP) (EC 2.7.1.1, 2.7.1.4), encoded by 565047.3.peg.835 or 565047.3.peg.791.
- D-Mannose 6-phosphate <=> D-Fructose 6-phosphate in the cytosol. mannose-6-phosphate isomerase (EC 5.3.1.8), encoded by 565047.3.peg.2201.
- NAD+ + D-Sorbitol 6-phosphate <=> H+ + NADH + D-Fructose 6-phosphate in the cytosol. sorbitol-6-phosphate dehydrogenase (EC 1.1.1.140), encoded by 565047.3.peg.568.
- D-Mannose 1-phosphate <=> D-Mannose 6-phosphate in the cytosol. phosphomannomutase (EC 5.4.2.8), encoded by 565047.3.peg.2508.
- L-Rhamnose <=> L-Rhamnulose in the cytosol. L-rhamnose isomerase (EC 5.3.1.14), encoded by 565047.3.peg.2956.
- ATP + L-Rhamnulose => H+ + ADP + L-Rhamnulose 1-phosphate in the cytosol. rhamnulokinase (EC 2.7.1.5), encoded by 565047.3.peg.2957.

Subsystem: Fructose and mannose metabolism